Metabolic pathways - Saccharopolyspora erythraea (part 10 of 10)
KEGG pathway sen01100
Organism: Saccharopolyspora erythraea (Prokaryotes > Bacteria > Actinomycetota > Saccharopolyspora)
Genes are placed on KEGG's reference pathway by orthology. The organism may not use every step.

[Further reactions]
* Deoxycytidine <=> Deoxyuridine. Deoxycytidine + H2O <=> Deoxyuridine + Ammonia (R02485, EC 3.5.4.5). Catalysed by cytidine deaminase: cdd.
* Deoxyuridine <=> dUMP. dUMP + H2O <=> Deoxyuridine + Orthophosphate (R02102, EC 3.1.3.5). Catalysed by 5'-nucleotidase: SACE_4720; 5'-nucleotidase: SACE_0574.
* Deoxyuridine <=> Uracil. Deoxyuridine + Orthophosphate <=> Uracil + 2-Deoxy-D-ribose 1-phosphate (R02484, EC 2.4.2.4, 2.4.2.1). Catalysed by thymidine phosphorylase: deoA; purine-nucleoside phosphorylase: deoD.
* beta-D-Fructose 6-phosphate <=> alpha-D-Glucose 6-phosphate. alpha-D-Glucose 6-phosphate <=> beta-D-Fructose 6-phosphate (R02740, EC 5.3.1.9). Catalysed by glucose-6-phosphate isomerase: pgiA.
* 2-Deoxy-D-ribose 5-phosphate <=> D-Glyceraldehyde 3-phosphate. 2-Deoxy-D-ribose 5-phosphate <=> D-Glyceraldehyde 3-phosphate + Acetaldehyde (R01066, EC 4.1.2.4). Catalysed by deoxyribose-phosphate aldolase: deoC (SACE_6564).
* 2-Deoxy-D-ribose 5-phosphate <=> Deoxyribose. 2-Deoxy-D-ribose 5-phosphate + ADP <=> Deoxyribose + ATP (R02750, EC 2.7.1.15). Catalysed by ribokinase: rbsK.
* 3-Oxoacyl-[acyl-carrier protein] <=> (3R)-3-Hydroxyacyl-[acyl-carrier protein]. (3R)-3-Hydroxyacyl-[acyl-carrier protein] + NADP+ <=> 3-Oxoacyl-[acyl-carrier protein] + NADPH + H+ (R02767, EC 1.1.1.100). Catalysed by 3-oxoacyl-[acyl-carrier protein] reductase: SACE_2206, fabG, SACE_4805, fabG3.
* UDP-N-acetylmuramoyl-L-alanine <=> UDP-N-acetylmuramoyl-L-alanyl-D-glutamate. ATP + UDP-N-acetylmuramoyl-L-alanine + D-Glutamate <=> ADP + Orthophosphate + UDP-N-acetylmuramoyl-L-alanyl-D-glutamate (R02783, EC 6.3.2.9). Catalysed by UDP-N-acetylmuramoylalanine--D-glutamate ligase: murD (SACE_5853).
* UDP-N-acetylmuramoyl-L-alanyl-gamma-D-glutamyl-L-lysine <=> UDPMurNAc(oyl-L-Ala-D-gamma-Glu-L-Lys-D-Ala-D-Ala). ATP + UDP-N-acetylmuramoyl-L-alanyl-gamma-D-glutamyl-L-lysine + D-Alanyl-D-alanine <=> ADP + Orthophosphate + UDPMurNAc(oyl-L-Ala-D-gamma-Glu-L-Lys-D-Ala-D-Ala) (R04573, EC 6.3.2.10). Catalysed by UDP-N-acetylmuramoyl-tripeptide--D-alanyl-D-alanine ligase: murF.
* UDPMurNAc(oyl-L-Ala-D-gamma-Glu-L-Lys-D-Ala-D-Ala) <=> MurAc(oyl-L-Ala-D-gamma-Glu-L-Lys-D-Ala-D-Ala)-diphospho-undecaprenol. UDPMurNAc(oyl-L-Ala-D-gamma-Glu-L-Lys-D-Ala-D-Ala) + di-trans,poly-cis-Undecaprenyl phosphate <=> UMP + MurAc(oyl-L-Ala-D-gamma-Glu-L-Lys-D-Ala-D-Ala)-diphospho-undecaprenol (R05629, EC 2.7.8.13). Catalysed by phospho-N-acetylmuramoyl-pentapeptide-transferase: murX.
* MurAc(oyl-L-Ala-D-gamma-Glu-L-Lys-D-Ala-D-Ala)-diphospho-undecaprenol <=> Undecaprenyl-diphospho-N-acetylmuramoyl-(N-acetylglucosamine)-L-alanyl-gamma-D-glutamyl-L-lysyl-D-alanyl-D-alanine. MurAc(oyl-L-Ala-D-gamma-Glu-L-Lys-D-Ala-D-Ala)-diphospho-undecaprenol + UDP-N-acetyl-alpha-D-glucosamine <=> Undecaprenyl-diphospho-N-acetylmuramoyl-(N-acetylglucosamine)-L-alanyl-gamma-D-glutamyl-L-lysyl-D-alanyl-D-alanine + UDP (R05662, EC 2.4.1.227). Catalysed by UDP-N-acetylglucosamine--N-acetylmuramyl-(pentapeptide) pyrophosphoryl-undecaprenol N-acetylglucosamine transferase: murG.
* Undecaprenyl-diphospho-N-acetylmuramoyl-(N-acetylglucosamine)-L-alanyl-gamma-D-glutamyl-L-lysyl-D-alanyl-D-alanine <=> Undecaprenyl-diphospho-N-acetylmuramoyl-(N-acetylglucosamine)-L-alanyl-D-isoglutaminyl-L-lysyl-D-alanyl-D-alanine. ATP + Undecaprenyl-diphospho-N-acetylmuramoyl-(N-acetylglucosamine)-L-alanyl-gamma-D-glutamyl-L-lysyl-D-alanyl-D-alanine + Ammonia <=> ADP + Orthophosphate + Undecaprenyl-diphospho-N-acetylmuramoyl-(N-acetylglucosamine)-L-alanyl-D-isoglutaminyl-L-lysyl-D-alanyl-D-alanine (R05030, EC 6.3.5.13). Catalysed by lipid II isoglutaminyl synthase (glutamine-hydrolysing): cobQ-2 (SACE_3575); lipid II isoglutaminyl synthase (glutamine-hydrolysing): SACE_3574.
* XTP <=> Xanthosine 5'-phosphate. XTP + H2O <=> Xanthosine 5'-phosphate + Diphosphate (R02720, EC 3.6.1.66). Catalysed by XTP/dITP diphosphohydrolase: SACE_1213.
* 5-Hydroxyindoleacetaldehyde <=> Serotonin. Serotonin + H2O + Oxygen <=> 5-Hydroxyindoleacetaldehyde + Ammonia + Hydrogen peroxide (R02908, EC 1.4.3.4). Catalysed by monoamine oxidase: aofH, SACE_4854.
* Pantetheine <=> Pantetheine 4'-phosphate. ATP + Pantetheine <=> ADP + Pantetheine 4'-phosphate (R02971, EC 2.7.1.33). Catalysed by type I pantothenate kinase: coaA; type III pantothenate kinase: SACE_0408.
* UDP-N-acetylmuramoyl-L-alanine <=> UDP-N-acetylmuramate. ATP + UDP-N-acetylmuramate + L-Alanine <=> ADP + Orthophosphate + UDP-N-acetylmuramoyl-L-alanine (R03193, EC 6.3.2.8). Catalysed by UDP-N-acetylmuramate--alanine ligase: murC (SACE_5850).
* O-Acetyl-L-homoserine <=> L-Cystathionine. O-Acetyl-L-homoserine + L-Cysteine <=> L-Cystathionine + Acetate (R03217, EC 2.5.1.48). Catalysed by cystathionine gamma-synthase: metB.
* 4-Trimethylammoniobutanal <=> 4-Trimethylammoniobutanoate. 4-Trimethylammoniobutanal + NAD+ + H2O <=> 4-Trimethylammoniobutanoate + NADH + H+ (R03283, EC 1.2.1.3). Catalysed by aldehyde dehydrogenase (NAD+): aldA, SACE_2895, thcA, aldH, SACE_3969, SACE_4926, SACE_6565.
* 2-Carboxy-2,5-dihydro-5-oxofuran-2-acetate <=> 3-Carboxy-cis,cis-muconate (R03307, EC 5.5.1.2). Catalysed by 3-carboxy-cis,cis-muconate cycloisomerase: pcaB (SACE_3512).
* 3-Carboxy-cis,cis-muconate <=> 3,4-Dihydroxybenzoate. 3,4-Dihydroxybenzoate + Oxygen <=> 3-Carboxy-cis,cis-muconate (R01631, EC 1.13.11.3). Catalysed by protocatechuate 3,4-dioxygenase, alpha subunit: pcaG (SACE_3513); protocatechuate 3,4-dioxygenase, beta subunit: pcaH (SACE_3514).
* 2-Carboxy-2,5-dihydro-5-oxofuran-2-acetate <=> 2-Oxo-2,3-dihydrofuran-5-acetate. 2-Carboxy-2,5-dihydro-5-oxofuran-2-acetate <=> 2-Oxo-2,3-dihydrofuran-5-acetate + CO2 (R03470, EC 4.1.1.44). Catalysed by 4-carboxymuconolactone decarboxylase: pcaC (SACE_3510), SACE_5050.
* Carbamate <=> Carbamoyl phosphate. ATP + Carbamate <=> ADP + Carbamoyl phosphate (R01395, EC 6.3.5.5). Catalysed by carbamoyl-phosphate synthase large subunit: carB; carbamoyl-phosphate synthase small subunit: carA.
* D-Allose 6-phosphate <=> D-Allulose 6-phosphate (R09030, EC 5.3.1.6). Catalysed by ribose 5-phosphate isomerase B: rpi, SACE_4764, SACE_5216.
* L-Selenocysteine <=> L-Alanine + Hydrogen selenide. L-Selenocysteine + Reduced acceptor <=> Hydrogen selenide + L-Alanine + Acceptor (R03599, EC 4.4.1.16). Catalysed by cysteine desulfurase / selenocysteine lyase: csdB (SACE_2177).
* Hydrogen selenide <=> Selenophosphoric acid. ATP + Hydrogen selenide + H2O <=> AMP + Selenophosphoric acid + Orthophosphate (R03595, EC 2.7.9.3). Catalysed by selenide, water dikinase: selD (SACE_3560).
* Selenophosphoric acid <=> L-Selenocysteinyl-tRNA(Sec). L-Seryl-tRNA(Sec) + Selenophosphoric acid <=> L-Selenocysteinyl-tRNA(Sec) + Orthophosphate (R08219, EC 2.9.1.1). Catalysed by L-seryl-tRNA(Ser) seleniumtransferase: SACE_3552.
* 2-Dehydro-3-deoxy-L-fuconate <=> L-Fuconate. L-Fuconate <=> 2-Dehydro-3-deoxy-L-fuconate + H2O (R03688, EC 4.2.1.68). Catalysed by L-fuconate dehydratase: SACE_1998, SACE_3937.
* Aminoacetone <=> Methylglyoxal. Aminoacetone + H2O + Oxygen <=> Methylglyoxal + Ammonia + Hydrogen peroxide (R02529, EC 1.4.3.4). Catalysed by monoamine oxidase: aofH, SACE_4854.
* Phylloquinone <=> Phylloquinol. Phylloquinone + NADH + H+ <=> Phylloquinol + NAD+ (R03816, EC 1.6.5.2). Catalysed by NAD(P)H dehydrogenase (quinone): wrbA, SACE_2898.
* Glutaminyl-tRNA <=> L-Glutamyl-tRNA(Gln). Glutaminyl-tRNA + L-Glutamate + Orthophosphate + ADP <=> L-Glutamyl-tRNA(Gln) + L-Glutamine + ATP + H2O (R03905, EC 6.3.5.7). Catalysed by aspartyl-tRNA(Asn)/glutamyl-tRNA(Gln) amidotransferase subunit A: gatA (SACE_3403), SACE_3773, gatA (SACE_4023), gatA (SACE_6173); aspartyl-tRNA(Asn)/glutamyl-tRNA(Gln) amidotransferase subunit B: gatB (SACE_6171); aspartyl-tRNA(Asn)/glutamyl-tRNA(Gln) amidotransferase subunit C: gatC (SACE_6174).
* 2-Hydroxyglutarate <=> 2-Hydroxyglutaryl-CoA. Acetyl-CoA + 2-Hydroxyglutarate <=> Acetate + 2-Hydroxyglutaryl-CoA (R04000, EC 2.8.3.12). Catalysed by glutaconate CoA-transferase, subunit A: catI (SACE_3516), catI (SACE_4008), gctA (SACE_4877); glutaconate CoA-transferase, subunit B: catJ (SACE_3515), SACE_4007, gctB (SACE_4876).
* 3-Hydroxyisovaleryl-CoA <=> 3-Methylcrotonyl-CoA. 3-Hydroxyisovaleryl-CoA <=> 3-Methylcrotonyl-CoA + H2O (R04137, EC 4.2.1.17). Catalysed by enoyl-CoA hydratase: echA; 3-hydroxyacyl-CoA dehydrogenase / enoyl-CoA hydratase / 3-hydroxybutyryl-CoA epimerase: fadB.
* Globoside <=> alpha-D-Galactosyl-(1->4)-beta-D-galactosyl-(1->4)-beta-D-glucosyl-(1<->1)-ceramide. alpha-D-Galactosyl-(1->4)-beta-D-galactosyl-(1->4)-beta-D-glucosyl-(1<->1)-ceramide + N-Acetyl-D-galactosamine <=> Globoside + H2O (R04184, EC 3.2.1.52). Catalysed by hexosaminidase: hexA.
* alpha-D-Galactosyl-(1->4)-beta-D-galactosyl-(1->4)-beta-D-glucosyl-(1<->1)-ceramide <=> Lactosylceramide. alpha-D-Galactosyl-(1->4)-beta-D-galactosyl-(1->4)-beta-D-glucosyl-(1<->1)-ceramide + H2O <=> D-Galactose + Lactosylceramide (R03618, EC 3.2.1.22). Catalysed by alpha-galactosidase: agaB2.
* (2S,3S)-3-Hydroxy-2-methylbutanoyl-CoA <=> 2-Methylacetoacetyl-CoA. (2S,3S)-3-Hydroxy-2-methylbutanoyl-CoA + NAD+ <=> 2-Methylacetoacetyl-CoA + NADH + H+ (R04203, EC 1.1.1.35). Catalysed by 3-hydroxyacyl-CoA dehydrogenase / enoyl-CoA hydratase / 3-hydroxybutyryl-CoA epimerase: fadB.
* (2S,3S)-3-Hydroxy-2-methylbutanoyl-CoA <=> 2-Methylbut-2-enoyl-CoA. (2S,3S)-3-Hydroxy-2-methylbutanoyl-CoA <=> 2-Methylbut-2-enoyl-CoA + H2O (R04204, EC 4.2.1.17). Catalysed by enoyl-CoA hydratase: echA; 3-hydroxyacyl-CoA dehydrogenase / enoyl-CoA hydratase / 3-hydroxybutyryl-CoA epimerase: fadB.
* 2-Methylbut-2-enoyl-CoA <=> (S)-2-Methylbutanoyl-CoA. (S)-2-Methylbutanoyl-CoA + Acceptor <=> 2-Methylbut-2-enoyl-CoA + Reduced acceptor (R03172, EC 1.3.8.5, 1.3.8.7). Catalysed by acyl-CoA dehydrogenase: fadE21, acdA-3, fadE13, SACE_3565, SACE_3993, fadE1, SACE_5025, fadE31, SACE_5699; short-chain 2-methylacyl-CoA dehydrogenase: acdH.
* 2-Pyrone-4,6-dicarboxylate <=> (1E)-4-Oxobut-1-ene-1,2,4-tricarboxylate. 2-Pyrone-4,6-dicarboxylate + H2O <=> (1E)-4-Oxobut-1-ene-1,2,4-tricarboxylate (R04277, EC 3.1.1.57). Catalysed by 2-pyrone-4,6-dicarboxylate lactonase: ligI (SACE_5048).
* O-1-Alk-1-enyl-2-acyl-sn-glycero-3-phosphoethanolamine <=> 1-Alkenyl-2-acylglycerol. O-1-Alk-1-enyl-2-acyl-sn-glycero-3-phosphoethanolamine + H2O <=> 1-Alkenyl-2-acylglycerol + Ethanolamine phosphate (R07381, EC 3.1.4.3). Catalysed by phospholipase C: plcN.
* N-Acetyl-D-galactosaminyl-(N-acetylneuraminyl)-D-galactosyl-D-glucosylceramide <=> GM3. N-Acetyl-D-galactosaminyl-(N-acetylneuraminyl)-D-galactosyl-D-glucosylceramide + H2O <=> GM3 + N-Acetyl-D-galactosamine (R04586, EC 3.2.1.52). Catalysed by hexosaminidase: hexA.
* GM3 <=> Lactosylceramide. Lactosylceramide + N-Acetylneuraminate <=> GM3 + H2O (R03491, EC 3.2.1.18). Catalysed by sialidase-1: SACE_1663, nanH.
* 3-(3-Hydroxyphenyl)propanoic acid <=> 3-(2,3-Dihydroxyphenyl)propanoate. 3-(3-Hydroxyphenyl)propanoic acid + Oxygen + NADH + H+ <=> 3-(2,3-Dihydroxyphenyl)propanoate + H2O + NAD+ (R06786, EC 1.14.13.127). Catalysed by 3-(3-hydroxy-phenyl)propionate hydroxylase: SACE_3057, SACE_3947, SACE_4033, SACE_4082.
* Phenylpropanoate <=> cis-3-(Carboxy-ethyl)-3,5-cyclo-hexadiene-1,2-diol. Phenylpropanoate + Oxygen + NADH + H+ <=> cis-3-(Carboxy-ethyl)-3,5-cyclo-hexadiene-1,2-diol + NAD+ (R06782, EC 1.14.12.19). Catalysed by 3-phenylpropionate/trans-cinnamate dioxygenase ferredoxin reductase component: fprC, SACE_3433, fprD; 3-phenylpropionate/trans-cinnamate dioxygenase ferredoxin component: hcaC2.
* 5-Hydroxyindoleacetaldehyde <=> 5-Hydroxyindoleacetate. 5-Hydroxyindoleacetaldehyde + NAD+ + H2O <=> 5-Hydroxyindoleacetate + H+ + NADH (R04903, EC 1.2.1.3). Catalysed by aldehyde dehydrogenase (NAD+): aldA, SACE_2895, thcA, aldH, SACE_3969, SACE_4926, SACE_6565.
* 5-Hydroxykynurenamine <=> 4,6-Dihydroxyquinoline. 5-Hydroxykynurenamine + H2O + Oxygen <=> 4,6-Dihydroxyquinoline + Ammonia + Hydrogen peroxide + H2O (R04908, EC 1.4.3.4). Catalysed by monoamine oxidase: aofH, SACE_4854.
* 5-Hydroxykynurenamine <=> 5-Hydroxykynurenine. 5-Hydroxykynurenamine + CO2 <=> 5-Hydroxykynurenine (R04909, EC 4.1.1.28). Catalysed by aromatic-L-amino-acid/L-tryptophan decarboxylase: SACE_2888.
* Se-Methyl-L-selenocysteine <=> Methaneselenol. Se-Methyl-L-selenocysteine + H2O <=> Pyruvate + Ammonia + Methaneselenol (R09366, EC 4.4.1.1). Catalysed by cystathionine gamma-lyase: SACE_6136.
* L-Selenocysteine <=> L-Selenocystathionine. O-Phosphorylhomoserine + L-Selenocysteine <=> L-Selenocystathionine + Orthophosphate (R04944, EC 2.5.1.48). Catalysed by cystathionine gamma-synthase: metB.
* L-Selenocystathionine <=> Selenohomocysteine. L-Selenocystathionine + H2O <=> Selenohomocysteine + Ammonia + Pyruvate (R04941, EC 4.4.1.13). Catalysed by cysteine-S-conjugate beta-lyase: patB.
* Selenohomocysteine <=> L-Selenomethionine. Selenohomocysteine + 5-Methyltetrahydropteroyltri-L-glutamate <=> L-Selenomethionine + Tetrahydropteroyltri-L-glutamate (R09365, EC 2.1.1.13, 2.1.1.14). Catalysed by 5-methyltetrahydrofolate--homocysteine methyltransferase: metH; 5-methyltetrahydropteroyltriglutamate--homocysteine methyltransferase: metE.
* L-Selenomethionine <=> Methaneselenol. L-Selenomethionine + H2O <=> Methaneselenol + Ammonia + 2-Oxobutanoate (R04770, EC 4.4.1.1, 4.4.1.11). Catalysed by cystathionine gamma-lyase: SACE_6136; methionine-gamma-lyase: megL.
* L-Selenomethionine <=> Selenomethionyl-tRNA(Met). ATP + L-Selenomethionine + tRNA(Met) <=> AMP + Diphosphate + Selenomethionyl-tRNA(Met) (R04773, EC 6.1.1.10). Catalysed by methionyl-tRNA synthetase: metS (SACE_0799).
* L-Selenocysteine <=> L-Selenocystathionine. O-Succinyl-L-homoserine + L-Selenocysteine <=> L-Selenocystathionine + Succinate (R04946, EC 2.5.1.48). Catalysed by cystathionine gamma-synthase: metB.
* GA2 <=> Lactosylceramide. GA2 + H2O <=> Lactosylceramide + N-Acetyl-D-galactosamine (R03492, EC 3.2.1.52). Catalysed by hexosaminidase: hexA.
* Ethanol <=> Acetaldehyde. Ethanol + 2 Ferricytochrome c <=> 2 Ferrocytochrome c + Acetaldehyde + 2 H+ (R05198, EC 1.1.2.8). Catalysed by alcohol dehydrogenase (cytochrome c): exaA (SACE_4449).
* trans-3-Chloroacrylic acid <=> trans-3-Chloroallyl aldehyde. trans-3-Chloroallyl aldehyde + H2O <=> trans-3-Chloroacrylic acid + 2 H+ (R05237, EC 1.2.1.3). Catalysed by aldehyde dehydrogenase (NAD+): aldA, SACE_2895, thcA, aldH, SACE_3969, SACE_4926, SACE_6565.
* trans-3-Chloroallyl aldehyde <=> trans-3-Chloro-2-propene-1-ol. trans-3-Chloro-2-propene-1-ol + NAD+ <=> trans-3-Chloroallyl aldehyde + NADH + H+ (R05233, EC 1.1.1.1). Catalysed by S-(hydroxymethyl)glutathione dehydrogenase / alcohol dehydrogenase: SACE_1946; alcohol dehydrogenase, propanol-preferring: SACE_2374, SACE_2733, SACE_2738, SACE_4519.
* cis-3-Chloroacrylic acid <=> cis-3-Chloroallyl aldehyde. cis-3-Chloroallyl aldehyde + H2O <=> cis-3-Chloroacrylic acid + 2 H+ (R05238, EC 1.2.1.3). Catalysed by aldehyde dehydrogenase (NAD+): aldA, SACE_2895, thcA, aldH, SACE_3969, SACE_4926, SACE_6565.
* cis-3-Chloroallyl aldehyde <=> cis-3-Chloro-2-propene-1-ol. cis-3-Chloro-2-propene-1-ol + NAD+ <=> cis-3-Chloroallyl aldehyde + NADH + H+ (R05234, EC 1.1.1.1). Catalysed by S-(hydroxymethyl)glutathione dehydrogenase / alcohol dehydrogenase: SACE_1946; alcohol dehydrogenase, propanol-preferring: SACE_2374, SACE_2733, SACE_2738, SACE_4519.
* Chloroacetic acid <=> Chloroacetaldehyde. Chloroacetaldehyde + NAD+ + H2O <=> Chloroacetic acid + NADH + H+ (R05286, EC 1.2.1.3). Catalysed by aldehyde dehydrogenase (NAD+): aldA, SACE_2895, thcA, aldH, SACE_3969, SACE_4926, SACE_6565.
* Chloroacetaldehyde <=> 2-Chloroethanol. 2-Chloroethanol + 2 Ferricytochrome c <=> Chloroacetaldehyde + 2 Ferrocytochrome c + 2 H+ (R05285, EC 1.1.2.8). Catalysed by alcohol dehydrogenase (cytochrome c): exaA.
* Chloroacetic acid <=> Glycolate. Chloroacetic acid + H2O <=> Glycolate + Hydrochloric acid (R05287, EC 3.8.1.2, 3.8.1.3). Catalysed by 2-haloacid dehalogenase: dhlB (SACE_2965), SACE_4364, hadL (SACE_4734); haloacetate dehalogenase: SACE_2200, SACE_2847.
* Adipate semialdehyde <=> Adipate. Adipate semialdehyde + NADP+ + H2O <=> Adipate + NADPH + H+ (R05099, EC 1.2.1.4). Catalysed by NADP-dependent aldehyde dehydrogenase: SACE_1997, SACE_2783.
* cis-2-Chloro-4-carboxymethylenebut-2-en-1,4-olide <=> 2-Chloromaleylacetate. cis-2-Chloro-4-carboxymethylenebut-2-en-1,4-olide + H2O <=> 2-Chloromaleylacetate (R05511, EC 3.1.1.45). Catalysed by carboxymethylenebutenolidase: SACE_0218, SACE_4437, SACE_4781, SACE_5348.
* D-Galactarate <=> 5-Dehydro-4-deoxy-D-glucarate. D-Galactarate <=> 5-Dehydro-4-deoxy-D-glucarate + H2O (R05608, EC 4.2.1.42). Catalysed by L-talarate/galactarate dehydratase: SACE_4598.
* Cobalt-precorrin 3 <=> Cobalt-precorrin 4. Cobalt-precorrin 3 + S-Adenosyl-L-methionine <=> Cobalt-precorrin 4 + S-Adenosyl-L-homocysteine (R05809, EC 2.1.1.131). Catalysed by precorrin-2 C20-methyltransferase / precorrin-3B C17-methyltransferase: SACE_5951.
* L-Allothreonine <=> Glycine. L-Allothreonine <=> Glycine + Acetaldehyde (R06171, EC 4.1.2.48). Catalysed by threonine aldolase: ltaE.
* (R,R)-Tartaric acid <=> 2-Hydroxy-3-oxosuccinate. (R,R)-Tartaric acid + NAD+ <=> 2-Hydroxy-3-oxosuccinate + NADH + H+ (R06180, EC 1.1.1.93). Catalysed by tartrate dehydrogenase/decarboxylase / D-malate dehydrogenase: leuB1, SACE_4608.
* (R)-Lipoate <=> Lipoyl-AMP. ATP + (R)-Lipoate <=> Diphosphate + Lipoyl-AMP (R07770, EC 6.3.1.20). Catalysed by lipoate---protein ligase: lplA.
* 2-Fluorobenzoate <=> 2-Fluorocyclohexadiene-cis,cis-1,2-diol-1-carboxylate. 2-Fluorobenzoate + NADH + H+ + Oxygen <=> 2-Fluorocyclohexadiene-cis,cis-1,2-diol-1-carboxylate + NAD+ (R08100, EC 1.14.12.10). Catalysed by benzoate/toluate 1,2-dioxygenase subunit alpha: benA; benzoate/toluate 1,2-dioxygenase subunit beta: benB; benzoate/toluate 1,2-dioxygenase reductase component: SACE_4377.
* 3-Fluorobenzoate <=> 5-Fluorocyclohexadiene-cis,cis-1,2-diol-1-carboxylate. 3-Fluorobenzoate + NADH + H+ + Oxygen <=> 5-Fluorocyclohexadiene-cis,cis-1,2-diol-1-carboxylate + NAD+ (R08109, EC 1.14.12.10). Catalysed by benzoate/toluate 1,2-dioxygenase subunit alpha: benA; benzoate/toluate 1,2-dioxygenase subunit beta: benB; benzoate/toluate 1,2-dioxygenase reductase component: SACE_4377.
* 4-Fluorocatechol <=> 3-Fluoro-cis,cis-muconate. 4-Fluorocatechol + Oxygen <=> 3-Fluoro-cis,cis-muconate (R08115, EC 1.13.11.1). Catalysed by catechol 1,2-dioxygenase: catA1.
* 3-Fluoro-cis,cis-muconate <=> 4-Fluoromuconolactone (R08116, EC 5.5.1.1). Catalysed by muconate cycloisomerase: SACE_4412.
* 4-Fluoromuconolactone <=> 2-Maleylacetate. 4-Fluoromuconolactone + H2O <=> 2-Maleylacetate + Hydrofluoric acid (R08121, EC 3.1.1.45). Catalysed by carboxymethylenebutenolidase: SACE_0218, SACE_4437, SACE_4781, SACE_5348.
* 4-Fluorobenzoate <=> 4-Fluorocyclohexadiene-cis,cis-1,2-diol-1-carboxylate. 4-Fluorobenzoate + NADH + H+ + Oxygen <=> 4-Fluorocyclohexadiene-cis,cis-1,2-diol-1-carboxylate + NAD+ (R08110, EC 1.14.12.10). Catalysed by benzoate/toluate 1,2-dioxygenase subunit alpha: benA; benzoate/toluate 1,2-dioxygenase subunit beta: benB; benzoate/toluate 1,2-dioxygenase reductase component: SACE_4377.
* 1D-chiro-Inositol <=> 1-Keto-D-chiro-inositol. 1D-chiro-Inositol + NAD+ <=> 1-Keto-D-chiro-inositol + NADH + H+ (R09951, EC 1.1.1.369). Catalysed by myo-inositol 2-dehydrogenase / D-chiro-inositol 1-dehydrogenase: iolG, idhA2.
* Linamarin <=> Acetone cyanohydrin. Linamarin + H2O <=> Acetone cyanohydrin + beta-D-Glucose (R10040, EC 3.2.1.21). Catalysed by beta-glucosidase: eryBI, bglSf, celD; beta-glucosidase: bglC3, bglA, bglB2.
* Propan-2-ol <=> Acetone. Propan-2-ol + NAD+ <=> Acetone + NADH + H+ (R10703, EC 1.1.1.-). Catalysed by alcohol dehydrogenase: SACE_2945; NAD+-dependent secondary alcohol dehydrogenase Adh1: SACE_6396.
* (S)-2-Aminobutanoate <=> 2-Oxobutanoate. (S)-2-Aminobutanoate + 2-Oxoglutarate <=> 2-Oxobutanoate + L-Glutamate (R10991, EC 2.6.1.42). Catalysed by branched-chain amino acid aminotransferase: SACE_1646.
* (S)-2-Aminobutanoate <=> gamma-L-Glutamyl-L-2-aminobutyrate. ATP + L-Glutamate + (S)-2-Aminobutanoate <=> ADP + Orthophosphate + gamma-L-Glutamyl-L-2-aminobutyrate (R10993, EC 6.3.2.2). Catalysed by glutamate---cysteine ligase: gshA.
* (R)-Lipoate <=> Enzyme N6-(lipoyl)lysine. ATP + (R)-Lipoate + [Lipoyl-carrier protein]-L-lysine <=> Protein N6-(lipoyl)lysine + AMP + Diphosphate (R11143, EC 6.3.1.20). Catalysed by lipoate---protein ligase: lplA.
* (R)-Lipoate <=> Lipoylprotein. ATP + (R)-Lipoate + Glycine cleavage system H <=> Lipoylprotein + AMP + Diphosphate (R12433, EC 6.3.1.20). Catalysed by lipoate---protein ligase: lplA.
* Dihydrolipoate <=> Dihydrolipoyl-AMP. ATP + Dihydrolipoate <=> Dihydrolipoyl-AMP + Diphosphate (R12434). Catalysed by lipoate---protein ligase: lplA.
* Bilirubin <=> Biliverdin. Bilirubin + Oxidised coenzyme F420-(gamma-Glu)n <=> Biliverdin + Reduced coenzyme F420-(gamma-Glu)n (R12481, EC 1.3.98.-). Catalysed by F420H(2)-dependent biliverdin reductase: SACE_5943.
* Daidzin <=> Daidzein. Daidzin + H2O <=> Daidzein + beta-D-Glucose (R13051, EC 3.2.1.21). Catalysed by beta-glucosidase: eryBI, bglSf, celD; beta-glucosidase: bglC3, bglA, bglB2.
* 2-Aminoethylphosphonate <=> Phosphonoacetaldehyde. 2-Aminoethylphosphonate + Oxygen + H2O <=> Phosphonoacetaldehyde + Ammonia + Hydrogen peroxide (R13389, EC 1.5.3.27). Catalysed by 2-(methylaminoethyl)phosphonate oxidase: SACE_6647.
* Acyl-[acyl-carrier protein] + Malonyl-[acyl-carrier protein] <=> 3-Oxoacyl-[acyl-carrier protein] + CO2 + Acyl-carrier protein (R02768, EC 2.3.1.179). Catalysed by 3-oxoacyl-[acyl-carrier-protein] synthase II: fabF, SACE_2968, SACE_4133, pteA1, SACE_5946.

[Other genes on the map]
* SACE_0819: stearoyl-CoA 9-desaturase [K00507; EC 1.14.19.1]
* SACE_6758: stearoyl-CoA 9-desaturase [K00507; EC 1.14.19.1]
* SACE_4441: steroid delta-isomerase [K01822; EC 5.3.3.1]
* atpB (SACE_5295): ATP synthase A chain [K02108]
* atpB (SACE_6286): ATP synthase A chain [K02108]
* atpF (SACE_6284): ATP synthase B chain [K02109]
* atpE (SACE_6285): ATP synthase C chain [K02110]
* atpA (SACE_6282): ATP synthase alpha chain [K02111; EC 7.1.2.2, 7.2.2.1]
* atpD (SACE_6280): ATP synthase beta chain [K02112; EC 7.1.2.2, 7.2.2.1]
* atpH (SACE_6283): ATP synthase delta chain [K02113]
* atpC (SACE_6279): ATP synthase epsilon chain [K02114]
* atpG (SACE_6281): ATP synthase gamma chain [K02115]
* ctaD (SACE_1187): cytochrome c oxidase subunit I [K02274; EC 7.1.1.9]
* ctaD (SACE_7041): cytochrome c oxidase subunit I [K02274; EC 7.1.1.9]
* ctaC (SACE_1678): putative cytochrome c oxidase chain II [K02275; EC 7.1.1.9]
* ctaE (SACE_1684): cytochrome c oxidase subunit III [K02276; EC 7.1.1.9]
* ctaE (SACE_4988): cytochrome c oxidase subunit III [K02276; EC 7.1.1.9]
* ftsI (SACE_5864): putative penicillin-binding (cell division related) protein [K03587; EC 3.4.16.4]
* SACE_0853: NADH dehydrogenase [K03885; EC 1.6.5.9]
* SACE_1119: NADH dehydrogenase [K03885; EC 1.6.5.9]
* SACE_1419: FAD-dependent pyridine nucleotide-disulphide oxidoreductase [K03885; EC 1.6.5.9]
* SACE_2978: putative dehydrogenase, oxidoreductase FAD flavoprotein [K03885; EC 1.6.5.9]
* qcrC (SACE_1685): cytochrome c mono-and diheme variants [K03889; EC 7.1.1.8]
* SACE_1686: probable ubiquinol-cytochrome c reductase iron-sulfur subunit [K03890; EC 7.1.1.8]
* qcrB (SACE_1687): cytochrome b, membrane protein [K03891; EC 7.1.1.8]
* SACE_0046: peptidoglycan glycosyltransferase [K05364]
* SACE_6587: putative penicillin-binding protein [K07258; EC 3.4.16.4]
* dacC (SACE_5713): penicillin binding protein [K07259; EC 3.4.16.4, 3.4.21.-]
* SACE_1309: putative peptide monooxygenase [K10531; EC 1.14.13.195, 1.14.13.196]
* SACE_3033: putative peptide monooxygenase [K10531; EC 1.14.13.195, 1.14.13.196]
* SACE_5810: hypothetical protein [K13686; EC 2.4.2.46]
* SACE_5325: peptidase C45, acyl-coenzyme A/6-aminopenicillanic acid acyl-transferase [K19200]
* SACE_4928: flavin reductase-like, FMN-binding [K21297; EC 1.5.1.36]
* blaA1 (SACE_0361): beta-lactamase [K21469; EC 3.4.16.4]
* SACE_1679: integral membrane protein [K27109; EC 7.1.1.9]

[Modules complete in this genome]
* Valine/isoleucine biosynthesis, pyruvate => valine / 2-oxobutanoate => isoleucine (M00019)
* Serine biosynthesis, glycerate-3P => serine (M00020)
* Cysteine biosynthesis, serine => cysteine (M00021)
* Tryptophan biosynthesis, chorismate => tryptophan (M00023)
* C10-C20 isoprenoid biosynthesis, bacteria (M00364)
* C10-C20 isoprenoid biosynthesis, archaea (M00365)
* Histidine biosynthesis, PRPP => histidine (M00026)
* Ornithine biosynthesis, glutamate => ornithine (M00028)
* Methionine degradation (M00035)
* De novo purine biosynthesis, PRPP + glutamine => IMP (M00048)
* Adenine ribonucleotide biosynthesis, IMP => ADP,ATP (M00049)
* Guanine ribonucleotide biosynthesis, IMP => GDP,GTP (M00050)
* Pyrimidine ribonucleotide biosynthesis, UMP => UDP/UTP,CDP/CTP (M00052)
* Polyamine biosynthesis, arginine => ornithine => putrescine (M00134)
* Ectoine biosynthesis, aspartate => ectoine (M00033)
* Deoxyribonucleotide biosynthesis, ADP/GDP/CDP/UDP => dATP/dGTP/dCTP/dUTP (M00053)
* Leucine degradation, leucine => acetoacetate + acetyl-CoA (M00036)
* beta-Oxidation, acyl-CoA synthesis (M00086)
* Glucuronate degradation, glucuronate => pyruvate + glyceraldehyde-3P (M00061)
* C1-unit interconversion, prokaryotes (M00140)
* Cysteine biosynthesis, homocysteine + serine => cysteine (M00338)
* NADH:quinone oxidoreductase, prokaryotes (M00144)
* Succinate dehydrogenase, prokaryotes (M00149)
* Citrate cycle, first carbon oxidation, oxaloacetate => 2-oxoglutarate (M00010)
* Citrate cycle, second carbon oxidation, 2-oxoglutarate => oxaloacetate (M00011)
* Glyoxylate cycle (M00012)
* Glycolysis, core module involving three-carbon compounds (M00002)
* Gluconeogenesis, oxaloacetate => fructose-6P (M00003)
* Pentose phosphate pathway (Pentose phosphate cycle) (M00004)
* PRPP biosynthesis, ribose-5P => PRPP (M00005)
* Pentose phosphate pathway, oxidative phase, glucose-6P => ribulose-5P (M00006)
* Glycolysis (Embden-Meyerhof pathway), glucose => pyruvate (M00001)
* NAD biosynthesis, aspartate => quinolinate => NAD (M00115)
* Pantothenate biosynthesis, valine/L-aspartate => pantothenate (M00119)
* Pentose phosphate pathway, non-oxidative phase, fructose-6P => ribose-5P (M00007)
* Entner-Doudoroff pathway, glucose-6P => glyceraldehyde-3P + pyruvate (M00008)
* Citrate cycle (TCA cycle, Krebs cycle) (M00009)
* Proline biosynthesis, glutamate => proline (M00015)
* Lysine biosynthesis, succinyl-DAP pathway, aspartate => lysine (M00016)
* Threonine biosynthesis, aspartate => homoserine => threonine (M00018)
* Coenzyme A biosynthesis, pantothenate => CoA (M00120)
* Cobalamin biosynthesis, cobyrinate a,c-diamide => cobalamin (M00122)
* Biotin biosynthesis, pimeloyl-ACP/CoA => biotin (M00123)
* C5 isoprenoid biosynthesis, non-mevalonate pathway (M00096)
* Lycopene biosynthesis, geranylgeranyl-PP => lycopene (M00097)
* Propanoyl-CoA metabolism, propanoyl-CoA => succinyl-CoA (M00741)
* Cytochrome bc1 complex respiratory unit (M00151)
* Cytochrome c oxidase, prokaryotes (M00155)
* Galactonate degradation, De Ley-Doudoroff pathway, galactonate => glycerate-3P (M00552)
* Betaine biosynthesis, choline => betaine (M00555)
* Glycine cleavage system (M00621)
* Galactose degradation, Leloir pathway, galactose => alpha-D-glucose-1P (M00632)
* Erythromycin biosynthesis, propanoyl-CoA + methylmalonyl-CoA => deoxyerythronolide B => erythromycin A/B (M00774)
* UDP-Gal biosynthesis, Gal => UDP-Gal (M00554)
* Dissimilatory nitrate reduction, nitrate => ammonia (M00530)
* Catechol ortho-cleavage, catechol => 3-oxoadipate (M00568)
* Isoleucine biosynthesis, threonine => 2-oxobutanoate => isoleucine (M00570)
* F-type ATPase, prokaryotes and chloroplasts (M00157)
* Leucine biosynthesis, 2-oxoisovalerate => 2-oxoisocaproate (M00432)
* Pyruvate oxidation, pyruvate => acetyl-CoA (M00307)
* beta-Oxidation (M00087)
* Phosphatidylcholine (PC) biosynthesis, PE => PC (M00091)
* Phosphatidylethanolamine (PE) biosynthesis, PA => PS => PE (M00093)
* Arginine biosynthesis, ornithine => arginine (M00844)
* Siroheme biosynthesis, glutamyl-tRNA => siroheme (M00846)
* dTDP-D-desosamine biosynthesis (M00797)
* dTDP-L-mycarose biosynthesis (M00798)
* Glycogen biosynthesis, glucose-1P => glycogen/starch (M00854)
* Lipoic acid biosynthesis, plants and bacteria, octanoyl-ACP => dihydrolipoyl-E2/H (M00881)
* Proline degradation, proline => glutamate (M00970)
* Proline metabolism (M00972)
* Guanine ribonucleotide degradation, GMP => Urate (M00959)
* Heme biosynthesis, bacteria, glutamyl-tRNA => coproporphyrin III => heme (M00926)
* UDP-GlcNAc biosynthesis, prokaryotes, Fru-6P => UDP-GlcNAc (M00909)
* Adenine ribonucleotide degradation, AMP => Urate (M00958)
* Pyridoxal phosphate biosynthesis, R5P + glyceraldehyde-3P + glutamine => pyridoxal-P (M00916)
* UDP-MurNAc biosynthesis, Fru-6P => UDP-MurNAc (M00995)
* Ornithine-ammonia cycle (M00978)
* Galactofuranan biosynthesis, decaprenyl phosphate + UDP-GlcNAc (+ dTDP-Rha/UDP-Galf) => GL-5 (M00888)
* UDP-Galf biosynthesis, UDP-Glc => UDP-Galf (M01004)
* GDP-Man biosynthesis, Fru-6P => GDP-Man (M01000)

[Related pathways]
* Glycolysis / Gluconeogenesis; Citrate cycle (TCA cycle); Pentose phosphate pathway; Pentose and glucuronate interconversions; Fructose and mannose metabolism; Galactose metabolism; Ascorbate and aldarate metabolism; Fatty acid biosynthesis; Fatty acid degradation; Mycolic acid biosynthesis; Steroid biosynthesis; Secondary bile acid biosynthesis; Ubiquinone and other terpenoid-quinone biosynthesis; Oxidative phosphorylation; Arginine biosynthesis; Purine metabolism; Pyrimidine metabolism; Alanine, aspartate and glutamate metabolism; Glycine, serine and threonine metabolism; Monobactam biosynthesis; Cysteine and methionine metabolism; Valine, leucine and isoleucine degradation; Valine, leucine and isoleucine biosynthesis; Lysine biosynthesis; Lysine degradation; Penicillin and cephalosporin biosynthesis; Arginine and proline metabolism; Carbapenem biosynthesis; Prodigiosin biosynthesis; Histidine metabolism; Tyrosine metabolism; Phenylalanine metabolism; Chlorocyclohexane and chlorobenzene degradation; Benzoate degradation; Fluorobenzoate degradation; Tryptophan metabolism; Phenylalanine, tyrosine and tryptophan biosynthesis; Novobiocin biosynthesis; Staurosporine biosynthesis; beta-Alanine metabolism; Taurine and hypotaurine metabolism; Phosphonate and phosphinate metabolism; Selenocompound metabolism; Cyanoamino acid metabolism; D-Amino acid metabolism; Glutathione metabolism; Starch and sucrose metabolism; Other glycan degradation; Other types of O-glycan biosynthesis; Mannose type O-glycan biosynthesis; Amino sugar and nucleotide sugar metabolism; Streptomycin biosynthesis; Biosynthesis of 12-, 14- and 16-membered macrolides; Polyketide sugar unit biosynthesis; Acarbose and validamycin biosynthesis; Biosynthesis of various nucleotide sugars; O-Antigen repeat unit biosynthesis; Exopolysaccharide biosynthesis; Peptidoglycan biosynthesis; Teichoic acid biosynthesis; Glycerolipid metabolism; Inositol phosphate metabolism; Glycerophospholipid metabolism; Ether lipid metabolism; Arabinogalactan biosynthesis - Mycobacterium; alpha-Linolenic acid metabolism; Sphingolipid metabolism; Pyruvate metabolism; Xylene degradation; Toluene degradation; Chloroalkane and chloroalkene degradation; Naphthalene degradation; Aminobenzoate degradation; Glyoxylate and dicarboxylate metabolism; Propanoate metabolism; Styrene degradation; Butanoate metabolism; C5-Branched dibasic acid metabolism; One carbon pool by folate; Methane metabolism; Carbon fixation by Calvin cycle; Other carbon fixation pathways; Thiamine metabolism; Riboflavin metabolism; Vitamin B6 metabolism; Nicotinate and nicotinamide metabolism; Pantothenate and CoA biosynthesis; Biotin metabolism; Lipoic acid metabolism; Folate biosynthesis; Porphyrin metabolism; Terpenoid backbone biosynthesis; Carotenoid biosynthesis; Pinene, camphor and geraniol degradation; Sesquiterpenoid and triterpenoid biosynthesis; Nitrogen metabolism; Sulfur metabolism; Caprolactam degradation; Degradation of flavonoids; Steroid degradation; Biosynthesis of various alkaloids; Biosynthesis of various other secondary metabolites; Biosynthesis of various antibiotics; Biosynthesis of various plant secondary metabolites; Biosynthesis of unsaturated fatty acids; Biosynthesis of ansamycins; Biosynthesis of siderophore group nonribosomal peptides; Biosynthesis of vancomycin group antibiotics; Biosynthesis of type II polyketide products; Biosynthesis of enediyne antibiotics
